AGORA2 Enterococcus faecalis ERV37: Propanoate metabolism
Organism: Enterococcus faecalis ERV37
9 reactions and 15 genes.

1. 2-Hydroxybutyrate:NAD+ Oxidoreductase, EC 1.1.1.27
   2-Hydroxybutyrate + NAD+ <=> 2-Oxobutanoate + H+ + NADH  (cytosol)
   Genes: HMPREF1333_RS17390 or WP_002356251.1 or WP_002355458.1 or HMPREF1333_RS05660
   Rhea 36374; KEGG R01000; MetaNetX MNXR94796

2. 2-Oxobutanoate formate lyase, EC 2.3.1.54
   2-Oxobutanoate + CoA => Formate + Propanoyl-CoA  (cytosol)
   Genes: HMPREF1333_RS18705
   MetaNetX MNXR3938

3. Phosphate acetyltransferase, EC 2.3.1.8
   phosphate + Propanoyl-CoA => CoA + Propanoyl phosphate  (cytosol)
   Genes: WP_002355836.1 or HMPREF1333_RS06805
   MetaNetX MNXR4501

4. Propionate kinase, EC 2.7.2.1
   ADP + Propanoyl phosphate <=> ATP + Propionate  (cytosol)
   Genes: HMPREF1333_RS14585 or WP_002357064.1
   MetaNetX MNXR4375

5. S 2 Methyl 3 oxopropanoyl CoA pyruvate carboxyltransferase
   (S)-methylmalonyl-CoA(5-) + Pyruvate <=> Oxaloacetate + Propanoyl-CoA  (cytosol)
   Genes: WP_002357411.1 or HMPREF1333_RS19205
   MetaNetX MNXR84576

6. Malonyl CoA pyruvate carboxytransferase
   Malonyl-CoA + Pyruvate <=> Acetyl-CoA + Oxaloacetate  (cytosol)
   Genes: WP_002357411.1 or HMPREF1333_RS19205
   MetaNetX MNXR14578

7. Acetoacetyl Coenzyme A:Acetate Coa-Transferase, EC 6.2.1.16
   Acetoacetate + ATP + CoA => Acetoacetyl-CoA + AMP + Diphosphate  (cytosol)
   Genes: unknown gene and HMPREF1333_RS12220
   Rhea 16120; KEGG R01357; MetaNetX MNXR95136

8. ATP:branched-chain-fatty-acid 1-phosphotransferase
   ATP + H+ + Isobutyrate, 2-Methylpropanoate <=> 2-Methylpropanoyl phosphate + ADP  (cytosol)
   Genes: WP_002416570.1

9. 3-Oxopropanoate:NADP+ oxidoreductase (decarboxylating, CoA-acetylating)
   CoA + 3-oxopropanoate + NADP+ <=> H+ + Malonyl-CoA + NADPH  (cytosol)
   Genes: WP_002382160.1 or HMPREF1333_RS08495
   MetaNetX MNXR8994

Genes: HMPREF1333_RS17390, WP_002356251.1, WP_002355458.1, HMPREF1333_RS05660, HMPREF1333_RS12220, WP_002416570.1, WP_002357411.1, HMPREF1333_RS19205, WP_002382160.1, HMPREF1333_RS08495, HMPREF1333_RS18705, HMPREF1333_RS14585, WP_002357064.1, WP_002355836.1, HMPREF1333_RS06805